One subsystem of 102611.3 (emmamglass/PATHGENN), a genome-scale metabolic model of Helicobacter pylori J166: 6 reactions and 6 genes.
The model file names no subsystems; reactions are grouped by the subsystem or pathway that their identifiers have in BiGG, VMH, KEGG or MetaCyc, so a group may be only a fragment of its pathway.
Gene identifiers with a prefix, such as hpl:HPB8_876, appear to be sequence matches in KEGG and can belong to other species.

1. Phenylalanine Transaminase, EC 2.6.1.1, 2.6.1.5, 2.6.1.57
   L-Glutamate + Phenylpyruvate <-> 2-Oxoglutarate + L-Phenylalanine  (cytosol)
   Genes: hpl:HPB8_876

2. 2-phenylacetamide amidohydrolase, EC 3.5.1.4
   2-Phenylacetamide + H2O + H+ <-> NH3 + PACT  (cytosol)
   Genes: hpl:HPB8_1268

3. Phenylacetate-Coa Ligase, EC 6.2.1.30
   CoA + PACT + ATP -> Phenylacetyl-CoA + PPi + AMP + 2 H+  (cytosol)
   Genes: dalk:DSCA_28400 or dwd:DSCW_47150

4. 2-hydroxy-6-ketononotrienedioate hydrolase, EC 3.7.1.-, 3.7.1.14
   2-Hydroxy-6-ketononatrienedioate + H2O -> Oxopent-4-enoate + H+ + Fumarate  (cytosol)
   Genes: crx:CRECT_1183

5. 2-oxopent-4-enoate hydratase, EC 4.2.1.80
   Oxopent-4-enoate + H2O <-> 4-Hydroxy-2-oxovalerate  (cytosol)
   Genes: ebw:BWG_0239

6. 2-Hydroxy-6-Oxonona-2,4-Diene-1,9-Dioate Succinylhydrolase, EC 3.7.1.-, 3.7.1.14
   2-Hydroxy-6-oxonona-2,4-diene-1,9-dioate + H2O -> Succinate + H+ + Oxopent-4-enoate  (cytosol)
   Genes: crx:CRECT_1183

Subsystem: Phenylalanine metabolism